D-Glutamine and D-glutamate metabolism in Corynebacterium ulcerans FRC58
Subsystem of 1408268.58 (emmamglass/Bacterial_Pathogens_GENRE_Database), a genome-scale metabolic model of Corynebacterium ulcerans FRC58. It holds 4 reactions and 6 genes.
The model file names no subsystems; reactions are grouped by the subsystem or pathway that their identifiers have in BiGG, VMH, KEGG or MetaCyc, so a group may be only a fragment of its pathway.
Gene identifiers with a prefix, such as ftn:FTN_0171, appear to be sequence matches in KEGG and can belong to other species.

- D-Glutamine + H2O -> NH3 + D-Glutamate in the cytosol. D-Glutamine amidohydrolase (EC 3.5.1.2, 3.5.1.35, 3.5.1.38), encoded by ftn:FTN_0171.
- UDP-N-acetylmuramoyl-L-alanine + D-Glutamate + ATP -> UDP-N-acetylmuramoyl-L-alanyl-D-glutamate + ADP + Phosphate + H+ in the cytosol. UDP-N-acetylmuramoyl-L-alanine:D-glutamate ligase(ADP-forming) (EC 6.3.2.9), encoded by cul:CULC22_01514.
- L-Glutamate <-> D-Glutamate in the cytosol. Glutamate Racemase (EC 5.1.1.3), encoded by cuz:Cul05146_1827.
- ATP + L-Alanine + UDP-MurNAc -> ADP + Phosphate + H+ + UDP-N-acetylmuramoyl-L-alanine in the cytosol. UDP-N-acetylmuramate:L-alanine ligase (ADP-forming) (EC 6.3.2.8), encoded by mel:Metbo_2217 or cue:CULC0102_1629 or ndk:I601_2734.

Genes: cul:CULC22_01514, ftn:FTN_0171, mel:Metbo_2217, cue:CULC0102_1629, ndk:I601_2734, cuz:Cul05146_1827